AGORA2 Staphylococcus aureus subsp aureus VRS6: Inositol phosphate metabolism
Organism: Staphylococcus aureus subsp aureus VRS6
3 reactions and 1 gene.

reaction | equation | compartment | EC | gene rule | PMID
MI1PP: Myo-Inositol 1-Phosphatase | H2O + 1D-myo-inositol 1-phosphate(2-) → myo-inositol + phosphate | cytosol | 3.1.3.25 | MQK_RS10220 | -
MI3PP: Myo-Inositol 3-Phosphatase | H2O + 1D-myo-inositol 3-phosphate(2-) → myo-inositol + phosphate | cytosol | 3.1.3.25 | MQK_RS10220 | -
MI4PP: Myo-Inositol 4-Phosphatase | H2O + 1D-myo-inositol 4-phosphate(2-) → myo-inositol + phosphate | cytosol | 3.1.3.25 | MQK_RS10220 | -